Pyruvate metabolism in Bacillus thuringiensis serovar chinensis CT-43
Subsystem of Path2Models BMID000000141031, a genome-scale metabolic model of Bacillus thuringiensis serovar chinensis CT-43. It holds 37 reactions and 63 genes.
The model assigns no subsystems; reactions are grouped by the KEGG pathway of their KEGG reaction, so a group may be only a fragment of its pathway. Arrows are two-way because the pipeline did not curate directions.

1. Acetyl-CoA:acetyl-CoA C-acetyltransferase, EC 2.3.1.16, 2.3.1.9
   CoA + acetoacetyl-CoA(4-) <=> 2 acetyl-CoA(4-)  (intracellular)
   Genes: CT43_CH3573 or CT43_CH4029 or CT43_CH5384

2. acetyl-CoA:enzyme N6-(dihydrolipoyl)lysine S-acetyltransferase, EC 2.3.1.12
   dihydrolipoylprotein + acetyl-CoA(4-) <=> CoA + [Dihydrolipoyllysine-residue acetyltransferase] S-acetyldihydrolipoyllysine  (intracellular)
   Genes: CT43_CH2764 or CT43_CH3976 or CT43_CH2763 or CT43_CH2765 or CT43_CH2766 or CT43_CH3975 or CT43_CH3977 or CT43_CH3978 or CT43_CH4176

3. R03270, EC 1.2.4.1
   H(+) + [Dihydrolipoyllysine-residue acetyltransferase] S-acetyldihydrolipoyllysine + Thiamine diphosphate <=> 2-Hydroxyethyl-ThPP + Enzyme N6-(lipoyl)lysine  (intracellular)
   Genes: CT43_CH2765 or CT43_CH2766 or CT43_CH3977 or CT43_CH3978 or CT43_CH2763 or CT43_CH2764 or CT43_CH3975 or CT43_CH3976 or CT43_CH4176

4. pyruvate:thiamin diphosphate acetaldehydetransferase (decarboxylating), EC 1.2.4.1, 2.2.1.6, 4.1.1.1
   H(+) + H(+) + pyruvate + Thiamine diphosphate <=> CO(2) + 2-Hydroxyethyl-ThPP  (intracellular)
   Genes: CT43_CH2765 or CT43_CH2766 or CT43_CH3977 or CT43_CH3978 or CT43_CH0836 or CT43_CH1326 or CT43_CH1327 or CT43_CH1712 or CT43_CH1713 or CT43_CH2763 or CT43_CH2764 or CT43_CH3975 or CT43_CH3976 or CT43_CH4176

5. ATP:oxaloacetate carboxy-lyase (transphosphorylating;phosphoenolpyruvate-forming), EC 4.1.1.49
   CO(2) + ADP + phosphoenolpyruvate <=> ATP + oxaloacetate  (intracellular)
   Genes: CT43_CH4788

6. (S)-malate:NAD+ oxidoreductase, EC 1.1.1.299, 1.1.1.37, 1.1.1.38
   H(+) + NADH(2-) + oxaloacetate <=> NAD(+) + (S)-malate  (intracellular)
   Genes: CT43_CH4612

7. (S)-malate hydro-lyase (fumarate-forming), EC 4.2.1.2
   H2O + fumarate(2-) <=> (S)-malate  (intracellular)
   Genes: CT43_CH0410 or CT43_CH1645

8. (S)-malate:NAD+ oxidoreductase (decarboxylating), EC 1.1.1.38, 1.1.1.39, 1.1.1.40, 4.1.1.3
   NAD(+) + (S)-malate <=> NADH(2-) + CO(2) + pyruvate  (intracellular)
   Genes: CT43_CH0501 or CT43_CH1676 or CT43_CH4623

9. Pyruvate:oxygen 2-oxidoreductase (phosphorylating), EC 1.2.3.3
   H(+) + pyruvate + dioxygen + phosphate <=> CO(2) + hydrogen peroxide + acetyl phosphate(2-)  (intracellular)
   Genes: CT43_CH2289

10. acetyl-CoA:phosphate acetyltransferase, EC 2.3.1.8
   CoA + acetyl phosphate(2-) <=> acetyl-CoA(4-) + phosphate  (intracellular)
   Genes: CT43_CH5427

11. acetyl-CoA:3-methyl-2-oxobutanoate C-acetyltransferase (thioester-hydrolysing, carboxymethyl-forming), EC 2.3.3.13, 4.1.3.12
   H2O + acetyl-CoA(4-) + 3-methyl-2-oxobutanoate <=> H(+) + CoA + (2S)-2-isopropylmalate(2-)  (intracellular)
   Genes: CT43_CH1329

12. acetaldehyde:NAD+ oxidoreductase (CoA-acetylating), EC 1.2.1.10
   H(+) + NADH(2-) + acetyl-CoA(4-) <=> CoA + acetaldehyde + NAD(+)  (intracellular)
   Genes: CT43_CH4388

13. (S)-Lactate:NAD+ oxidoreductase, EC 1.1.1.27
   H(+) + NADH(2-) + pyruvate <=> (S)-lactate + NAD(+)  (intracellular)
   Genes: CT43_CH1875 or CT43_CH4897 or CT43_CH5058

14. (S)-Lactate:ferricytochrome-c 2-oxidoreductase, EC 1.1.2.3
   2 H(+) + pyruvate + 2 ferrocytochrome c <=> (S)-lactate + 2 ferricytochrome c  (intracellular)
   Genes: CT43_CH1875 or CT43_CH4897 or CT43_CH5058

15. (S)-Lactate:oxaloacetate oxidoreductase, EC 1.1.99.7
   pyruvate + (S)-malate <=> (S)-lactate + oxaloacetate  (intracellular)
   Genes: CT43_CH1875 or CT43_CH4897 or CT43_CH5058

16. Pyruvate:carbon-dioxide ligase (ADP-forming), EC 6.4.1.1
   pyruvate + ATP + bicarbonate <=> H(+) + oxaloacetate + ADP + phosphate  (intracellular)
   Genes: CT43_CH3953

17. (S)-Malate:(acceptor) oxidoreductase, EC 1.1.5.4, 1.1.99.16
   H(+) + FAD + (S)-malate <=> H(+) + FADH2 + oxaloacetate  (intracellular)
   Genes: CT43_CH2960

18. phosphate:oxaloacetate carboxy-lyase (adding phosphate;phosphoenolpyruvate-forming), EC 4.1.1.31
   H(+) + oxaloacetate + phosphate <=> CO(2) + H2O + phosphoenolpyruvate  (intracellular)
   Genes: CT43_CH4788

19. pyruvate:ferredoxin 2-oxidoreductase (CoA-acetylating), EC 1.2.7.-, 1.2.7.1
   H(+) + CO(2) + reduced ferredoxin + acetyl-CoA(4-) <=> CoA + oxidized ferredoxin + pyruvate  (intracellular)
   Genes: CT43_CH0432 or CT43_CH2763 or CT43_CH2764 or CT43_CH2765 or CT43_CH2766 or CT43_CH3975 or CT43_CH3976 or CT43_CH3977 or CT43_CH3978 or CT43_CH4176

20. ATP:pyruvate 2-O-phosphotransferase, EC 2.7.1.40
   pyruvate + ATP <=> H(+) + ADP + phosphoenolpyruvate  (intracellular)
   Genes: CT43_CH3247 or CT43_CH4618 or CT43_CH1442

21. NTP:pyruvate O2-phosphotransferase, EC 2.7.1.40
   pyruvate + ribonucleoside triphosphate <=> ribonucleoside diphosphate + phosphoenolpyruvate  (intracellular)
   Genes: CT43_CH3247 or CT43_CH4618

22. GTP:oxaloacetate carboxy-lyase (adding GTP;phosphoenolpyruvate-forming), EC 4.1.1.32
   H(+) + oxaloacetate + GTP <=> CO(2) + GDP(2-) + phosphoenolpyruvate  (intracellular)
   Genes: CT43_CH4788

23. ITP:oxaloacetate carboxy-lyase (adding ITP; phosphoenolpyruvate-forming), EC 4.1.1.32, 4.1.1.49
   H(+) + CO(2) + phosphoenolpyruvate + IDP <=> ITP(3-) + oxaloacetate  (intracellular)
   Genes: CT43_CH4788

24. oxaloacetate carboxy-lyase (pyruvate-forming), EC 1.1.1.38, 1.1.1.40, 4.1.1.-, 4.1.1.3
   H(+) + oxaloacetate <=> CO(2) + pyruvate  (intracellular)
   Genes: CT43_CH3953

25. Acetyl-CoA:formate C-acetyltransferase, EC 1.97.1.4, 2.3.1.54
   CoA + pyruvate <=> acetyl-CoA(4-) + formate  (intracellular)
   Genes: CT43_CH0432 or CT43_CH2763 or CT43_CH2764 or CT43_CH2765 or CT43_CH2766 or CT43_CH3975 or CT43_CH3976 or CT43_CH3977 or CT43_CH3978 or CT43_CH4176

26. acetyl-CoA:glyoxylate C-acetyltransferase (thioester-hydrolysing, carboxymethyl-forming), EC 2.3.3.9, 4.1.3.2
   H2O + acetyl-CoA(4-) + glyoxylate <=> H(+) + CoA + (S)-malate  (intracellular)
   Genes: CT43_CH1063

27. (S)-malate:NADP+ oxidoreductase, EC 1.1.1.299, 1.1.1.82
   H(+) + oxaloacetate + NADPH <=> NADP(+) + (S)-malate  (intracellular)
   Genes: CT43_CH4612

28. acetyl adenylate:CoA acetyltransferase, EC 6.2.1.1
   H(+) + AMP + acetyl-CoA(4-) <=> CoA + acetyl AMP  (intracellular)
   Genes: CT43_CH2473 or CT43_CH4667 or CT43_CH4685

29. ATP:acetate adenylyltransferase, EC 6.2.1.1
   H(+) + acetate + ATP <=> diphosphate(3-) + acetyl AMP  (intracellular)
   Genes: CT43_CH2473 or CT43_CH4667 or CT43_CH4685

30. diphosphate:acetate phosphotransferase, EC 2.7.2.12
   acetyl phosphate(2-) + phosphate <=> diphosphate(3-) + acetate  (intracellular)
   Genes: CT43_CH4659

31. ATP:acetate phosphotransferase, EC 2.7.2.1, 2.7.2.15
   acetyl phosphate(2-) + ADP <=> acetate + ATP  (intracellular)
   Genes: CT43_CH4659

32. Acetate:CoA ligase (ADP-forming), EC 6.2.1.13
   CoA + acetate + ATP <=> acetyl-CoA(4-) + ADP + phosphate  (intracellular)
   Genes: CT43_CH2473 or CT43_CH4667 or CT43_CH4685

33. Acetyl-CoA:carbon-dioxide ligase (ADP-forming), EC 6.4.1.2
   H(+) + malonyl-CoA(5-) + ADP + phosphate <=> acetyl-CoA(4-) + ATP + bicarbonate  (intracellular)
   Genes: CT43_CH2468 or CT43_CH2469 or CT43_CH2983 or CT43_CH4198 or CT43_CH4199 or CT43_CH4620 or CT43_CH4621

34. ATP:pyruvate,water phosphotransferase, EC 2.7.9.2
   H2O + pyruvate + ATP <=> 2 H(+) + AMP + phosphoenolpyruvate + phosphate  (intracellular)
   Genes: CT43_CH3247 or CT43_CH4618

35. enzyme N6-(dihydrolipoyl)lysine:NAD+ oxidoreductase, EC 1.8.1.4
   H(+) + NADH(2-) + Enzyme N6-(lipoyl)lysine <=> dihydrolipoylprotein + NAD(+)  (intracellular)
   Genes: CT43_CH2763 or CT43_CH3975 or CT43_CH4176 or CT43_CH1191 or CT43_CH1192 or CT43_CH3716 or CT43_CH3717 or CT43_CH4173 or CT43_CH4174 or CT43_CH4175 or CT43_CH2764 or CT43_CH2765 or CT43_CH2766 or CT43_CH3976 or CT43_CH3977 or CT43_CH3978

36. (R)-S-Lactoylglutathione methylglyoxal-lyase (isomerizing), EC 4.4.1.5
   methylglyoxal + glutathione <=> (R)-S-lactoylglutathionate(1-)  (intracellular)
   Genes: CT43_CH2055 or CT43_CH2995 or CT43_CH3134 or CT43_CH3265

37. Succinate:ubiquinone oxidoreductase, EC 1.3.5.1
   succinate(2-) + Ubiquinone <=> Ubiquinol + fumarate(2-)  (intracellular)
   Genes: CT43_CH4535 or CT43_CH4536 or CT43_CH4537